AGORA2 Bacteroides sp 3 1 19: Nucleotide interconversion
Organism: Bacteroides sp 3 1 19
67 reactions and 36 genes.

1. 2,3-Cyclic UMP 3-nucleotidohydrolase, EC 3.1.4.16
   2,3-cyclic UMP(1-) + Water → 3-UMP(2-) + proton  (cytosol)
   Genes: 469592.4.peg.2521 or 469592.4.peg.2755

2. 2,3-Cyclic CMP 3-nucleotidohydrolase, EC 3.1.4.16
   2,3-Cyclic CMP + Water → 3-cmp + proton  (cytosol)
   Genes: 469592.4.peg.2521 or 469592.4.peg.2755

3. 2,3-Cyclic AMP 3-nucleotidohydrolase, EC 3.1.4.16
   2,3-Cyclic AMP + Water → 3-AMP(2-) + proton  (cytosol)
   Genes: 469592.4.peg.2521 or 469592.4.peg.2755

4. 2,3-Cyclic GMP 3-nucleotidohydrolase, EC 3.1.4.16
   2,3-Cyclic GMP + Water → 3-GMP + proton  (cytosol)
   Genes: 469592.4.peg.2521 or 469592.4.peg.2755

5. Adenylate Kinase, EC 2.7.4.3
   AMP + ATP ⇌ 2 ADP  (cytosol)
   Genes: 469592.4.2404_17.peg

6. Adentylate Kinase (GTP), EC 2.7.4.10, 2.7.4.4
   AMP + GTP ⇌ ADP + GDP  (cytosol)
   Genes: 469592.4.2404_17.peg

7. Adenylate Cyclase, EC 4.6.1.1
   ATP → 3,5-cyclic AMP(1-) + Diphosphate  (cytosol)
   Genes: 469592.4.peg.1761 and 469592.4.peg.1762

8. Adenylyl-Selenate Kinase, EC 2.7.1.25
   Adenylylselenate + ATP → 3-Phosphoadenylylselenate + ADP + proton  (cytosol)
   Genes: 469592.4.peg.1596

9. Adenylosuccinate Synthase, EC 6.3.4.4
   L-aspartate + GTP + IMP → N6-(1,2-Dicarboxyethyl)-AMP + GDP + 2 proton + hydrogenphosphate  (cytosol)
   Genes: 469592.4.675.peg

10. AMP nucleosidase, EC 3.2.2.4
   AMP + Water → Adenine + alpha-D-Ribose 5-phosphate  (cytosol)
   Genes: 469592.4.peg.1886

11. adenine deaminase, EC 3.5.4.2
   Adenine + Water + proton → Hypoxanthine + Ammonium  (cytosol)
   Genes: 469592.4.peg.837

12. Purine-Nucleoside Phosphorylase (Adenosine), EC 2.4.2.1
   Adenosine + hydrogenphosphate ⇌ Adenine + alpha-D-Ribose 1-phosphate  (cytosol)
   Genes: 469592.4.peg.1859 or 469592.4.peg.2173

13. Purine-Nucleoside Phosphorylase (Xanthosine), EC 2.4.2.-, 2.4.2.1
   hydrogenphosphate + xanthosine ⇌ alpha-D-Ribose 1-phosphate + Xanthine  (cytosol)
   Genes: 469592.4.peg.1859 or 469592.4.peg.2173

14. 3, 5-Bisphosphate Nucleotidase, EC 3.1.3.7, 3.1.3.97
   Water + adenosine 3,5-bismonophosphate(4-) → AMP + hydrogenphosphate  (cytosol)
   Genes: 469592.4.peg.1594

15. ATPcytidine 5-Phosphotransferase, EC 2.7.1.213, 2.7.1.48
   ATP + Cytidine → ADP + CMP + proton  (cytosol)
   Genes: 469592.4.peg.1015 or 469592.4.peg.1618

16. cytidine kinase (GTP), EC 2.7.1.213, 2.7.1.48
   Cytidine + GTP → CMP + GDP + proton  (cytosol)
   Genes: 469592.4.peg.1015 or 469592.4.peg.1618

17. Cytidylate Kinase (CMP), EC 2.7.4.14, 2.7.4.25
   ATP + CMP ⇌ ADP + CDP  (cytosol)
   Genes: 469592.4.peg.1338 or 469592.4.peg.634

18. adenylate kinase (CTP)
   AMP + CTP ⇌ ADP + CDP  (cytosol)
   Genes: 469592.4.2404_17.peg

19. Nucleoside-Diphosphate Kinase (ATP:CDP), EC 2.7.4.6
   ATP + CDP ⇌ ADP + CTP  (cytosol)
   Genes: 469592.4.peg.2545

20. ribonucleoside-triphosphate reductase (CTP), EC 1.17.4.2
   CTP + Reduced thioredoxin → dCTP + Water + Oxidized thioredoxin  (cytosol)
   Genes: 469592.4.peg.275

21. adenylate kinase (dCTP)
   AMP + dCTP ⇌ ADP + dCDP  (cytosol)
   Genes: 469592.4.2404_17.peg

22. Cytidylate Kinase (dCMP), EC 2.7.4.13, 2.7.4.14, 2.7.4.25
   ATP + dCMP ⇌ ADP + dCDP  (cytosol)
   Genes: 469592.4.peg.1338 or 469592.4.peg.634

23. Nucleoside-Diphosphate Kinase (ATP:dCDP), EC 2.7.4.6
   ATP + dCDP ⇌ ADP + dCTP  (cytosol)
   Genes: 469592.4.peg.2545

24. Deoxyguanylate Kinase (dGMP:ATP), EC 2.7.4.12, 2.7.4.13, 2.7.4.8
   ATP + dGMP ⇌ ADP + dGDP  (cytosol)
   Genes: 469592.4.peg.3439

25. adenylate kinase (dGTP)
   AMP + dGTP ⇌ ADP + dGDP  (cytosol)
   Genes: 469592.4.2404_17.peg

26. Nucleoside-Diphosphate Kinase (ATP:dGDP), EC 2.7.4.6
   ATP + dGDP ⇌ ADP + dGTP  (cytosol)
   Genes: 469592.4.peg.2545

27. Nucleoside triphosphate tripolyhydrolase, EC 3.1.5.1
   dGTP + Water → Deoxyguanosine + triphosphate(5-)  (cytosol)
   Genes: 469592.4.peg.245

28. adenylate kinase (Inorganic triphosphate), EC 2.7.4.3
   AMP + triphosphate(5-) ⇌ ADP + Diphosphate  (cytosol)
   Genes: 469592.4.peg.2404

29. Deoxyuridine Kinase (ATP:Deoxyuridine), EC 2.7.1.145, 2.7.1.21
   ATP + Deoxyuridine → ADP + dUMP + proton  (cytosol)
   Genes: 469592.4.peg.1516

30. Thymidylate Synthase, EC 2.1.1.45
   dUMP + 5,10-Methylenetetrahydrofolate → 7,8-Dihydrofolate + dTMP  (cytosol)
   Genes: 469592.4.644_20.peg

31. DTMP Kinase, EC 2.7.4.12, 2.7.4.13, 2.7.4.9
   ATP + dTMP → ADP + dTDP  (cytosol)

32. adenylate kinase (dTTP)
   AMP + dTTP ⇌ ADP + dTDP  (cytosol)
   Genes: 469592.4.2404_17.peg

33. Nucleoside-Diphosphate Kinase (ATP:dTDP), EC 2.7.4.6
   ATP + dTDP ⇌ ADP + dTTP  (cytosol)
   Genes: 469592.4.peg.2545

34. ATP:dUMP Phosphotransferase, EC 3.2.1.18
   ATP + dUMP ⇌ ADP + dUDP  (cytosol)
   Genes: 469592.4.peg.238

35. adenylate kinase (dUTP)
   AMP + dUTP ⇌ ADP + dUDP  (cytosol)
   Genes: 469592.4.2404_17.peg

36. Nucleoside-Diphosphate Kinase (ATP:dUDP), EC 2.7.4.6
   ATP + dUDP ⇌ ADP + dUTP  (cytosol)
   Genes: 469592.4.peg.2545

37. Deoxyuridine Phosphorylase, EC 2.4.2.1, 2.4.2.2, 2.4.2.3, 2.4.2.4
   Deoxyuridine + hydrogenphosphate ⇌ 2-Deoxy-D-ribose 1-phosphate + uracil  (cytosol)
   Genes: 469592.4.peg.1859 or 469592.4.peg.2173

38. IMP Dehydrogenase, EC 1.1.1.205
   Water + IMP + Nicotinamide adenine dinucleotide → proton + Nicotinamide adenine dinucleotide - reduced + Xanthosine 5-phosphate  (cytosol)
   Genes: 469592.4.2487_19.peg or 469592.4.2488_19.peg or 469592.4.2714_19.peg

39. GMP Synthase, EC 6.3.5.2
   ATP + L-glutamine + Water + Xanthosine 5-phosphate → AMP + L-glutamate + GMP + 2 proton + Diphosphate  (cytosol)
   Genes: 469592.4.1954_17.peg or 469592.4.3927_17.peg

40. Guanylate Kinase (GMP:ATP), EC 2.7.4.8
   ATP + GMP ⇌ ADP + GDP  (cytosol)
   Genes: 469592.4.peg.3439

41. guanylate kinase (GMPdATP), EC 2.7.4.8
   dATP + GMP ⇌ dADP + GDP  (cytosol)
   Genes: 469592.4.peg.3439

42. adenylate kinase (dATP)
   AMP + dATP ⇌ ADP + dADP  (cytosol)
   Genes: 469592.4.2404_17.peg

43. Nucleoside-Diphosphate Kinase (ATP:dADP), EC 2.7.4.6
   ATP + dADP ⇌ ADP + dATP  (cytosol)
   Genes: 469592.4.peg.2545

44. ATP:AMP Phosphotransferase Ec:2.7.4.11
   ATP + dAMP(2-) ⇌ ADP + dADP  (cytosol)
   Genes: 469592.4.peg.2404

45. 5-Nucleotidase (GMP), EC 3.1.3.5
   GMP + Water → Guanosine + hydrogenphosphate  (cytosol)
   Genes: 469592.4.peg.2521 or 469592.4.peg.2755

46. Guanosine ribohydrolase, EC 3.2.2.1
   Guanosine + Water → Guanine + D-ribose  (cytosol)
   Genes: 469592.4.peg.1295

47. 5-Nucleotidase (XMP), EC 3.1.3.5
   Water + Xanthosine 5-phosphate → hydrogenphosphate + xanthosine  (cytosol)
   Genes: 469592.4.peg.2521 or 469592.4.peg.2755

48. Xanthosine hydrolase, EC 3.2.2.8
   Water + xanthosine → D-ribose + Xanthine  (cytosol)
   Genes: 469592.4.peg.1295

49. Inosine hydrolase, EC 3.2.2.8
   Water + Inosine → Hypoxanthine + D-ribose  (cytosol)
   Genes: 469592.4.peg.1295

50. Nucleoside-Diphosphate Kinase (ATP:GDP), EC 2.7.4.6
   ATP + GDP ⇌ ADP + GTP  (cytosol)
   Genes: 469592.4.peg.2545

51. Nucleoside-Diphosphate Kinase (ATP:UDP), EC 2.7.4.6
   ATP + UDP ⇌ ADP + UTP  (cytosol)
   Genes: 469592.4.2545_16.peg

52. CTP Synthase (NH3), EC 6.3.4.2
   ATP + Ammonium + UTP → ADP + CTP + 2 proton + hydrogenphosphate  (cytosol)
   Genes: 469592.4.peg.3796

53. UTPcytidine 5-phosphotransferase, EC 2.7.1.48
   Cytidine + UTP → CMP + proton + UDP  (cytosol)
   Genes: 469592.4.peg.1015 or 469592.4.peg.1618

54. ribonucleoside-triphosphate reductase (UTP), EC 1.17.4.2
   Reduced thioredoxin + UTP → dUTP + Water + Oxidized thioredoxin  (cytosol)
   Genes: 469592.4.peg.275

55. Uridine triphosphate:AMP phosphotransferase, EC 2.7.4.10
   AMP + UTP ⇌ ADP + UDP  (cytosol)
   Genes: 469592.4.2404_17.peg

56. 5-Nucleotidase (dAMP), EC 3.1.3.5, 3.1.3.89
   dAMP(2-) + Water → 2-deoxyadenosine + hydrogenphosphate  (cytosol)
   Genes: 469592.4.peg.2521 or 469592.4.peg.2755

57. 5-Nucleotidase (AMP), EC 3.1.3.5
   AMP + Water → Adenosine + hydrogenphosphate  (cytosol)
   Genes: 469592.4.peg.2521 or 469592.4.peg.2755

58. 5-Nucleotidase (dGMP), EC 3.1.3.5, 3.1.3.89
   dGMP + Water → Deoxyguanosine + hydrogenphosphate  (cytosol)
   Genes: 469592.4.peg.2521 or 469592.4.peg.2755

59. guanosine-3,5-bis(diphosphate) 3-diphosphatase, EC 3.1.7.2
   Water + Guanosine 3,5-bis(diphosphate) → GDP + Diphosphate  (cytosol)
   Genes: 469592.4.peg.3299

60. ribonucleoside-triphosphate reductase (ATP), EC 1.17.4.2
   ATP + Reduced thioredoxin → dATP + Water + Oxidized thioredoxin  (cytosol)
   Genes: 469592.4.peg.275

61. ribonucleoside-triphosphate reductase (GTP), EC 1.17.4.2
   GTP + Reduced thioredoxin → dGTP + Water + Oxidized thioredoxin  (cytosol)
   Genes: 469592.4.peg.275

62. Sulfate Adenylyltransferase, EC 2.7.7.4
   ATP + proton + sulfate → 5-adenylyl sulfate(2-) + Diphosphate  (cytosol)
   Genes: 469592.4.1597_10.peg or 469592.4.1598_9.peg

63. Adenylyl-Sulfate Kinase, EC 2.7.1.25
   5-adenylyl sulfate(2-) + ATP → ADP + proton + Phosphoadenosine phosphosulfate  (cytosol)
   Genes: 469592.4.1596.peg

64. Thymidine Kinase (ATP:Thymidine), EC 2.7.1.145, 2.7.1.21
   ATP + Thymidine → ADP + dTMP + proton  (cytosol)
   Genes: 469592.4.peg.1516

65. UMP Kinase, EC 2.7.4.14, 2.7.4.22, 2.7.4.4
   ATP + UMP ⇌ ADP + UDP  (cytosol)
   Genes: 469592.4.peg.238

66. ITPcytidine 5-phosphotransferase, EC 2.7.4.14
   Cytidine + ITP(3-) → CMP + proton + IDP(3-)  (cytosol)
   Genes: 469592.4.peg.1338 or 469592.4.peg.634

67. Nucleoside-Diphosphate Kinase (ATP:IDP), EC 2.7.4.6
   ATP + IDP(3-) ⇌ ADP + ITP(3-)  (cytosol)
   Genes: 469592.4.peg.2545

Genes: 469592.4.peg.2521, 469592.4.peg.2755, 469592.4.peg.837, 469592.4.2404_17.peg, 469592.4.peg.2404, 469592.4.peg.1761, 469592.4.peg.1762, 469592.4.peg.1596, 469592.4.1596.peg, 469592.4.675.peg, 469592.4.peg.1886, 469592.4.peg.1594, 469592.4.peg.3796, 469592.4.peg.1015, 469592.4.peg.1618, 469592.4.peg.1338, 469592.4.peg.634, 469592.4.peg.3439, 469592.4.peg.1516, 469592.4.peg.1859, 469592.4.peg.2173, 469592.4.1954_17.peg, 469592.4.3927_17.peg, 469592.4.peg.1295, 469592.4.2487_19.peg, 469592.4.2488_19.peg, 469592.4.2714_19.peg, 469592.4.peg.2545, 469592.4.2545_16.peg, 469592.4.peg.245, 469592.4.peg.3299, 469592.4.peg.275, 469592.4.1597_10.peg, 469592.4.1598_9.peg, 469592.4.644_20.peg, 469592.4.peg.238